One subsystem of CHCC5614 (Chrats-Melkonian/mi_cheese), a genome-scale metabolic model of an organism or community that the file does not name: 21 reactions and 21 genes.
The model file names no subsystems; reactions are grouped by the subsystem or pathway that their identifiers have in BiGG, VMH, KEGG or MetaCyc, so a group may be only a fragment of its pathway.

1. Phosphoribosylaminoimidazole carboxylase, EC 6.3.4.18
   5-amino-1-(5-phospho-D-ribosyl)imidazole + ATP + Bicarbonate → 5-phosphoribosyl-5-carboxyaminoimidazole + ADP + H+ + Phosphate  (cytosol)
   Genes: CHCC5614_ID_61_10

2. Phosphoribosylaminoimidazole carboxylase (mutase rxn), EC 5.4.99.18
   5-amino-1-(5-phospho-D-ribosyl)imidazole-4-carboxylate ⇌ 5-phosphoribosyl-5-carboxyaminoimidazole  (cytosol)
   Genes: CHCC5614_ID_61_11

3. Aspartate carbamoyltransferase, EC 2.1.3.2
   L-Aspartate + Carbamoyl phosphate → N-Carbamoyl-L-aspartate + H+ + Phosphate  (cytosol)
   Genes: CHCC5614_ID_30_39

4. Dihydroorotase, EC 3.5.2.3
   (S)-Dihydroorotate + H2O ⇌ N-Carbamoyl-L-aspartate + H+  (cytosol)
   Genes: CHCC5614_ID_66_13

5. CTP synthase (glutamine), EC 6.3.4.2
   ATP + L-Glutamine + H2O + UTP → ADP + CTP + L-Glutamate + 2 H+ + Phosphate  (cytosol)
   Genes: CHCC5614_ID_13_35

6. Dihydoorotic acid dehydrogenase  irreversible, EC 1.3.99.11
   (S)-Dihydroorotate + O2 → Hydrogen peroxide + Orotate  (cytosol)
   Genes: CHCC5614_ID_41_54 or (CHCC5614_ID_5_34 and CHCC5614_ID_5_35)

7. Orotate phosphoribosyltransferase, EC 2.4.2.10
   Orotidine 5'-phosphate + Diphosphate ⇌ Orotate + 5-Phospho-alpha-D-ribose 1-diphosphate  (cytosol)
   Genes: CHCC5614_ID_66_12

8. Glutamine phosphoribosyldiphosphate amidotransferase, EC 2.4.2.14
   L-Glutamine + H2O + 5-Phospho-alpha-D-ribose 1-diphosphate → L-Glutamate + Diphosphate + 5-Phospho-beta-D-ribosylamine  (cytosol)
   Genes: CHCC5614_ID_41_80

9. Phosphoribosylglycinamide synthase, EC 6.3.4.13
   ATP + Glycine + 5-Phospho-beta-D-ribosylamine ⇌ ADP + N1-(5-Phospho-D-ribosyl)glycinamide + H+ + Phosphate  (cytosol)
   Genes: CHCC5614_ID_61_13

10. Phosphoribosylglycinamide formyltransferase, EC 2.1.2.2
   10-Formyltetrahydrofolate + N1-(5-Phospho-D-ribosyl)glycinamide ⇌ N2-Formyl-N1-(5-phospho-D-ribosyl)glycinamide + H+ + 5,6,7,8-Tetrahydrofolate  (cytosol)
   Genes: CHCC5614_ID_61_22

11. Phosphoribosylaminoimidazolecarboxamide formyltransferase, EC 2.1.2.3
   10-Formyltetrahydrofolate + 5-Amino-1-(5-Phospho-D-ribosyl)imidazole-4-carboxamide ⇌ 5-Formamido-1-(5-phospho-D-ribosyl)imidazole-4-carboxamide + 5,6,7,8-Tetrahydrofolate  (cytosol)
   Genes: CHCC5614_ID_61_17

12. Orotidine-5'-phosphate decarboxylase, EC 4.1.1.23
   H+ + Orotidine 5'-phosphate → CO2 + UMP  (cytosol)
   Genes: CHCC5614_ID_5_33

13. Phosphoribosylaminoimidazolesuccinocarboxamide synthase, EC 6.3.2.6
   5-amino-1-(5-phospho-D-ribosyl)imidazole-4-carboxylate + L-Aspartate + ATP → (S)-2-[5-Amino-1-(5-phospho-D-ribosyl)imidazole-4-carboxamido]succinate + ADP + H+ + Phosphate  (cytosol)
   Genes: CHCC5614_ID_41_76

14. Adenylosuccinate lyase, EC 4.3.2.2
   (S)-2-[5-Amino-1-(5-phospho-D-ribosyl)imidazole-4-carboxamido]succinate ⇌ 5-Amino-1-(5-Phospho-D-ribosyl)imidazole-4-carboxamide + Fumarate  (cytosol)
   Genes: CHCC5614_ID_28_29

15. Adenylsuccinate lyase, EC 4.3.2.2
   N6-(1,2-Dicarboxyethyl)-AMP ⇌ AMP + Fumarate  (cytosol)
   Genes: CHCC5614_ID_28_29

16. Fumarate dependent DHORD, EC 1.3.98.1
   (S)-Dihydroorotate + Fumarate → Orotate + Succinate  (cytosol)
   Genes: CHCC5614_ID_41_54

17. Adenylosuccinate synthase, EC 6.3.4.4
   L-Aspartate + GTP + IMP → N6-(1,2-Dicarboxyethyl)-AMP + GDP + 2 H+ + Phosphate  (cytosol)
   Genes: CHCC5614_ID_29_26

18. Guanylate kinase  GMPdATP, EC 2.7.4.8
   DATP + GMP ⇌ DADP + GDP  (cytosol)
   Genes: CHCC5614_ID_19_9

19. GMP reductase, EC 1.7.1.7
   GMP + 2 H+ + NADPH → IMP + NADP+ + Ammonium  (cytosol)
   Genes: CHCC5614_ID_23_81

20. IMP dehydrogenase, EC 1.1.1.205
   H2O + IMP + NAD+ → H+ + NADH + Xanthosine 5'-phosphate  (cytosol)
   Genes: CHCC5614_ID_8_56

21. GMP synthase, EC 6.3.5.2
   ATP + L-Glutamine + H2O + Xanthosine 5'-phosphate → AMP + L-Glutamate + GMP + 2 H+ + Diphosphate  (cytosol)
   Genes: CHCC5614_ID_61_2

Genes: CHCC5614_ID_28_29, CHCC5614_ID_29_26, CHCC5614_ID_61_17, CHCC5614_ID_61_10, CHCC5614_ID_61_11, CHCC5614_ID_30_39, CHCC5614_ID_13_35, CHCC5614_ID_41_54, CHCC5614_ID_5_34, CHCC5614_ID_5_35, CHCC5614_ID_66_13, CHCC5614_ID_61_22, CHCC5614_ID_19_9, CHCC5614_ID_41_80, CHCC5614_ID_23_81, CHCC5614_ID_61_2, CHCC5614_ID_8_56, CHCC5614_ID_5_33, CHCC5614_ID_66_12, CHCC5614_ID_61_13, CHCC5614_ID_41_76

Subsystem: Purine and Pyrimidine Biosynthesis